Peroxisome - Listeria ivanovii WSLC3009
KEGG pathway liw04146
Organism: Listeria ivanovii WSLC3009 (Prokaryotes > Bacteria > Bacilli > Listeria)
Projected from a reference pathway through KEGG orthologs, so not all of it need apply to this organism.
Only part of this genome's gene assignments is listed here.
Class: Cellular Processes > Transport and catabolism

Genes:
* AX25_08120: isocitrate dehydrogenase [K00031; EC 1.1.1.42]
* AX25_00310: mevalonate kinase [K00869; EC 2.7.1.36]
* AX25_07485: superoxide dismutase [K04564; EC 1.15.1.1]
